Styrene degradation in an organism or community that the file does not name
Subsystem of 1496.6001.PATRIC.KEGGprot.bhi (csbl/cdifficile_diet_interactions), a genome-scale metabolic model of an organism or community that the file does not name. It holds 3 reactions and 6 genes.
The model file names no subsystems; reactions are grouped by the subsystem or pathway that their identifiers have in BiGG, VMH, KEGG or MetaCyc, so a group may be only a fragment of its pathway.
Identifiers like cdf:CD630_28420 are KEGG genes, often of other species, which seem to stand in for this genome's matching genes.

reaction | equation | compartment | EC | gene rule | PMID
NIT2 (NITRILASE 2) | PACT + NH3 => Benzyl cyanide + 2 H2O + H+ | cytosol | 3.5.5.1 | cdf:CD630_28420 or lrs:PX52LOC_04805 | -
Acrylamidase | Acrylamide + H2O => Acrylate + NH3 | cytosol | 3.5.1.4 | vei:Veis_0353 or fbt:D770_25305 or lagg:B0E33_10030 | -
2-Hydroxy-6-oxoocta-2,4,7-trienoate formylhydrolase | 2-Hydroxy-6-oxoocta-2,4,7-trienoate + H2O => Oxopent-4-enoate + H+ + Acrylate | cytosol | 3.7.1.9 | pnp:IJ22_48610 | -

Genes: cdf:CD630_28420, lrs:PX52LOC_04805, vei:Veis_0353, fbt:D770_25305, lagg:B0E33_10030, pnp:IJ22_48610